S-methyl-5-thio-alpha-D-ribose 1-phosphate degradation III in an organism or community that the file does not name
Subsystem of Gallimonas_sp944367465_corn_gapFilled_adapted (ParkinsonLab/Chicken_microbiome), a genome-scale metabolic model of an organism or community that the file does not name. It holds 3 reactions and 2 genes.

- MTTL + O-Acetyl-L-homoserine => H+ + L-Methionine + Acetate in the cytosol. O-acetyl-L-homoserine:methanethiol 3-amino-3-carboxypropyltransferase (EC 2.5.1.49), encoded by k141_439_6385_7596. KEGG R00651; MetaNetX MNXR95634.
- O-Acetyl-L-homoserine + H2S => Acetate + Homocysteine in the cytosol. O-acetyl-L-homoserine:hydrogen sulfide S-(3-amino-3-carboxypropyl)transferase (EC 2.5.1.49), encoded by k141_439_6385_7596. KEGG R01287; MetaNetX MNXR95631.
- O-Acetyl-L-serine + H2S2O3 + trdrd => H+ + Acetate + L-Cysteine + Sulfite + trdox in the cytosol. O3-acetyl-L-serine:thiosulfate 2-amino-2-carboxyethyltransferase (reducing, L-cysteine-forming) (EC 2.5.1.47), encoded by k141_439_6385_7596 or k141_670_1122_202. KEGG R04859; MetaNetX MNXR95636.

Genes: k141_439_6385_7596, k141_670_1122_202